# Cardiolipin Biosynthesis CL(i-12:0/a-25:0/i-22:0/a-21:0) (SMP0051029, PW051937)

Organism: Homo sapiens
Category: Disease

## Description
Cardiolipin (CL) is an important component of the inner mitochondrial membrane where it constitutes about 20% of the total lipid composition. It is essential for the optimal function of numerous enzymes that are involved in mitochondrial energy metabolism. (Wikipedia) Cardiolipin biosynthesis occurs mainly in the mitochondria, but there also exists an alternative synthesis route for CDP-diacylglycerol that takes place in the endoplasmic reticulum. This second route may supplement this pathway. All membrane-localized enzymes are coloured dark green in the image. First, dihydroxyacetone phosphate (or glycerone phosphate) from glycolysis is used by the cytosolic enzyme glycerol-3-phosphate dehydrogenase [NAD(+)] to synthesize sn-glycerol 3-phosphate. Second, the mitochondrial outer membrane enzyme glycerol-3-phosphate acyltransferase esterifies an acyl-group to the sn-1 position of sn-glycerol 3-phosphate to form 1-acyl-sn-glycerol 3-phosphate (lysophosphatidic acid or LPA). Third, the enzyme 1-acyl-sn-glycerol-3-phosphate acyltransferase converts LPA into phosphatidic acid (PA or 1,2-diacyl-sn-glycerol 3-phosphate) by esterifying an acyl-group to the sn-2 position of the glycerol backbone. PA is then transferred to the inner mitochondrial membrane to continue cardiolipin synthesis. Fourth, magnesium-dependent phosphatidate cytidylyltransferase catalyzes the conversion of PA into CDP-diacylglycerol. Fifth, CDP-diacylglycerol--glycerol-3-phosphate 3-phosphatidyltransferase synthesizes phosphatidylglycerophosphate (PGP). Sixth, phosphatidylglycerophosphatase and protein-tyrosine phosphatase dephosphorylates PGP to form phosphatidylglycerol (PG). Last, cardiolipin synthase catalyzes the synthesis of cardiolipin by transferring a phosphatidyl group from a second CDP-diacylglycerol to PG. It requires a divalent metal cation cofactor. Newly synthesized cardiolipins undergo remodeling, a process carried out by the enzyme tafazzin. A mutated tafazzin gene disrupts this post-synthetic remodeling and causes Barth syndrome (BTHS), an X-linked human disease (PMID: 16973164). BTHS patients seem to lack acyl specificity and consequently, many potential cardiolipin species can exist (PMID: 16226238).

## Proteins
Phosphatidate cytidylyltransferase 2 (CDS2, O95674); Cardiolipin synthase (CRLS1, Q9UJA2); CDP-diacylglycerol--glycerol-3-phosphate 3-phosphatidyltransferase, mitochondrial (PGS1, Q32NB8); Glycerol-3-phosphate acyltransferase 1, mitochondrial (GPAM, Q9HCL2); Glycerol-3-phosphate dehydrogenase [NAD(+)], cytoplasmic (GPD1, P21695); Phosphatidylglycerophosphatase and protein-tyrosine phosphatase 1 (PTPMT1, Q8WUK0); 1-acyl-sn-glycerol-3-phosphate acyltransferase epsilon (AGPAT5, Q9NUQ2)

## Metabolites
Anteisopentacosanoyl-CoA; CDP-DG(i-12:0/a-25:0); CDP-DG(i-22:0/a-21:0); CL(i-12:0/a-25:0/i-22:0/a-21:0); Coenzyme A; Cytidine monophosphate; Cytidine triphosphate; Dihydroxyacetone phosphate; Glycerol 3-phosphate; Hydrogen Ion; Isododecanoyl-CoA; LPA(i-12:0/0:0); NAD; NADH; PA(i-12:0/a-25:0); PG(i-12:0/a-25:0); PGP(i-12:0/a-25:0); Phosphate; Pyrophosphate; Water

## Reactions
1. NADH + Dihydroxyacetone phosphate + Hydrogen Ion => NAD + Glycerol 3-phosphate; catalyst: Glycerol-3-phosphate dehydrogenase [NAD(+)], cytoplasmic (GPD1)
2. Isododecanoyl-CoA + Glycerol 3-phosphate => Coenzyme A + LPA(i-12:0/0:0); catalyst: Glycerol-3-phosphate acyltransferase 1, mitochondrial (GPAM)
3. LPA(i-12:0/0:0) + Anteisopentacosanoyl-CoA => Coenzyme A + PA(i-12:0/a-25:0); catalyst: 1-acyl-sn-glycerol-3-phosphate acyltransferase epsilon (AGPAT5)
4. PA(i-12:0/a-25:0) + Cytidine triphosphate => CDP-DG(i-12:0/a-25:0) + Pyrophosphate; catalyst: Phosphatidate cytidylyltransferase 2 (CDS2); EC 2.7.7.41
5. CDP-DG(i-12:0/a-25:0) + Glycerol 3-phosphate => Cytidine monophosphate + PGP(i-12:0/a-25:0); catalyst: CDP-diacylglycerol--glycerol-3-phosphate 3-phosphatidyltransferase, mitochondrial (PGS1); EC 2.7.8.5
6. Water + PGP(i-12:0/a-25:0) => PG(i-12:0/a-25:0) + Phosphate; catalyst: Phosphatidylglycerophosphatase and protein-tyrosine phosphatase 1 (PTPMT1)
7. PG(i-12:0/a-25:0) + CDP-DG(i-22:0/a-21:0) => Cytidine monophosphate + CL(i-12:0/a-25:0/i-22:0/a-21:0); catalyst: Cardiolipin synthase (CRLS1)

## Linked pathways
Glycolysis via Dihydroxyacetone phosphate

## References
PMID 16678169, PMID 21173190, PMID 22409430, PMID 18238778, PMID 16460752, PMID 24549054, PMID 7772607, PMID 14702039, PMID 17974005